# Amino sugar and nucleotide sugar metabolism - Campylobacter concisus ATCC 33237
KEGG pathway ccoc00520
Organism: Campylobacter concisus ATCC 33237 (Prokaryotes > Bacteria > Campylobacterota > Campylobacter)
Derived from the reference map by orthology, which does not show that the pathway is active here.
Class: Metabolism > Glycan biosynthesis and metabolism

## UDP-MurNAc biosynthesis, Fru-6P => UDP-MurNAc (module M00995, complete in this genome)
Step 1: D-Fructose 6-phosphate => D-Glucosamine 6-phosphate. L-Glutamine + D-Fructose 6-phosphate <=> L-Glutamate + D-Glucosamine 6-phosphate (R00768, EC 2.6.1.16). Catalysed by glutamine---fructose-6-phosphate transaminase (isomerizing): glmS (CCON33237_1221).
Step 2: D-Glucosamine 6-phosphate <=> alpha-D-Glucosamine 1-phosphate. alpha-D-Glucosamine 1-phosphate <=> D-Glucosamine 6-phosphate (R02060, EC 5.4.2.10). Catalysed by phosphoglucosamine mutase: glmM (CCON33237_0153).
Step 3: alpha-D-Glucosamine 1-phosphate => N-Acetyl-alpha-D-glucosamine 1-phosphate. Acetyl-CoA + alpha-D-Glucosamine 1-phosphate <=> CoA + N-Acetyl-alpha-D-glucosamine 1-phosphate (R05332, EC 2.3.1.157). Catalysed by bifunctional UDP-N-acetylglucosamine pyrophosphorylase / glucosamine-1-phosphate N-acetyltransferase: glmU (CCON33237_1203).
Step 4: N-Acetyl-alpha-D-glucosamine 1-phosphate => UDP-N-acetyl-alpha-D-glucosamine. UTP + N-Acetyl-alpha-D-glucosamine 1-phosphate <=> Diphosphate + UDP-N-acetyl-alpha-D-glucosamine (R00416, EC 2.7.7.23). Catalysed by bifunctional UDP-N-acetylglucosamine pyrophosphorylase / glucosamine-1-phosphate N-acetyltransferase: glmU.
Step 5: UDP-N-acetyl-alpha-D-glucosamine => UDP-N-acetyl-3-(1-carboxyvinyl)-D-glucosamine. Phosphoenolpyruvate + UDP-N-acetyl-alpha-D-glucosamine <=> UDP-N-acetyl-3-(1-carboxyvinyl)-D-glucosamine + Orthophosphate (R00660, EC 2.5.1.7). Catalysed by UDP-N-acetylglucosamine 1-carboxyvinyltransferase: murA (CCON33237_0922).
Step 6: UDP-N-acetyl-3-(1-carboxyvinyl)-D-glucosamine => UDP-N-acetylmuramate. UDP-N-acetylmuramate + NAD+ <=> UDP-N-acetyl-3-(1-carboxyvinyl)-D-glucosamine + NADH + H+ (R03191, EC 1.3.1.98). Catalysed by UDP-N-acetylmuramate dehydrogenase: murB (CCON33237_1661). Alternatively: UDP-N-acetylmuramate + NADP+ <=> UDP-N-acetyl-3-(1-carboxyvinyl)-D-glucosamine + NADPH + H+ (R03192, EC 1.3.1.98). Catalysed by UDP-N-acetylmuramate dehydrogenase: murB.

## UDP-GlcA/GalA biosynthesis, UDP-Glc => UDP-GlcA => UDP-GalA (module M00999, complete in this genome)
Step 1: UDP-glucose => UDP-glucuronate. UDP-glucose + H2O + 2 NAD+ <=> UDP-glucuronate + 2 NADH + 2 H+ (R00286, EC 1.1.1.22). Catalysed by UDPglucose 6-dehydrogenase: ugd (CCON33237_1475).
Step 2: UDP-glucuronate <=> UDP-D-galacturonate (R01385, EC 5.1.3.6). Catalysed by UDP-glucuronate 4-epimerase: CCON33237_1479.

## UDP-Glc biosynthesis, Glc => UDP-Glc (module M00549, partly present)
Step 1: alpha-D-Glucose => alpha-D-Glucose 6-phosphate. Reaction R01786 or R02189. No gene is listed for this step.
Step 2: alpha-D-Glucose 6-phosphate <=> D-Glucose 1-phosphate. D-Glucose 1-phosphate <=> alpha-D-Glucose 6-phosphate (R00959, EC 5.4.2.2). Catalysed by phosphomannomutase / phosphoglucomutase: CCON33237_1181.
Step 3: D-Glucose 1-phosphate <=> UDP-glucose. UTP + D-Glucose 1-phosphate <=> Diphosphate + UDP-glucose (R00289, EC 2.7.7.9). Catalysed by UTP--glucose-1-phosphate uridylyltransferase: galU (CCON33237_1356).

## GDP-Man biosynthesis, Man => GDP-Man (module M01015, partly present)
Step 1: D-Mannose => D-Mannose 6-phosphate. Reaction R01326. No gene is listed for this step.
Step 2: D-Mannose 6-phosphate <=> D-Mannose 1-phosphate (R01818, EC 5.4.2.8). Catalysed by phosphomannomutase / phosphoglucomutase: CCON33237_1181.
Step 3: D-Mannose 1-phosphate <=> GDP-mannose. GTP + D-Mannose 1-phosphate <=> Diphosphate + GDP-mannose (R00885, EC 2.7.7.13). Catalysed by mannose-1-phosphate guanylyltransferase: CCON33237_0116.

## Further reactions
* UDP-glucose <=> UDP-alpha-D-galactose (R00291, EC 5.1.3.2). Catalysed by UDP-glucose 4-epimerase: gne (CCON33237_1476).
* Chitobiose => N-Acetyl-D-glucosamine. Chitobiose + H2O <=> 2 N-Acetyl-D-glucosamine (R00022, EC 3.2.1.52). Catalysed by beta-N-acetylhexosaminidase: CCON33237_1032.
* alpha-D-Glucose 6-phosphate <=> beta-D-Fructose 6-phosphate (R02740, EC 5.3.1.9). Catalysed by glucose-6-phosphate isomerase: pgi (CCON33237_1355).
* alpha-D-Glucose 6-phosphate <=> D-Fructose 6-phosphate (R13199, EC 5.3.1.9). Catalysed by glucose-6-phosphate isomerase: pgi.
* D-Glucose 1-phosphate <=> CDP-glucose. CTP + D-Glucose 1-phosphate <=> Diphosphate + CDP-glucose (R00956, EC 2.7.7.33). Catalysed by glucose-1-phosphate cytidylyltransferase: CCON33237_0119.

## Modules complete in this genome
* UDP-GlcNAc biosynthesis, prokaryotes, Fru-6P => UDP-GlcNAc (M00909)
* UDP-MurNAc biosynthesis, Fru-6P => UDP-MurNAc (M00995)
* UDP-GlcA/GalA biosynthesis, UDP-Glc => UDP-GlcA => UDP-GalA (M00999)
